Pathway: Biosynthesis of various plant secondary metabolites - Cellulomonas sp. ATA003
KEGG pathway cela00999
Organism: Cellulomonas sp. ATA003 (Prokaryotes > Bacteria > Actinomycetota > Cellulomonas)
Projected from a reference pathway through KEGG orthologs, so not all of it need apply to this organism.
Only part of this genome's gene assignments is listed here.
Class: Metabolism > Biosynthesis of other secondary metabolites

Reactions
L-Methionine => S-Adenosyl-L-methionine. Orthophosphate + Diphosphate + S-Adenosyl-L-methionine <=> ATP + L-Methionine + H2O (R00177, EC 2.5.1.6). Catalysed by S-adenosylmethionine synthetase: metK (REH70_10110).
